AGORA2 Actinobacillus pleuropneumoniae S8: Folate metabolism
Organism: Actinobacillus pleuropneumoniae S8
29 reactions and 27 genes.

1. 4-amino-4-deoxychorismate synthase (ADCS), EC 2.6.1.85
   chorismate + L-glutamine => 4-amino-4-deoxychorismate + L-glutamate  (cytosol)
   Genes: 1224142.3.1506_22.peg or 1224142.3.1508_21.peg

2. 4-aminobenzoate synthase (ADCL), EC 4.1.3.38
   4-amino-4-deoxychorismate => 4-Aminobenzoate + H+ + Pyruvate  (cytosol)
   Genes: 1224142.3.1505.peg

3. dihydropteroate synthase (DHPS), EC 2.5.1.15
   2-Amino-4-hydroxy-6-hydroxymethyl-7,8-dihydropteridine + 4-Aminobenzoate => Dihydropteroate + H2O  (cytosol)
   Genes: (B838_RS0106380 or WP_017357753.1) or WP_005617198.1

4. dihydrofolate synthase (DHFS), EC 6.3.2.12
   ATP + Dihydropteroate + L-glutamate => ADP + 7,8-Dihydrofolate + H+ + phosphate  (cytosol)
   Genes: 1224142.3.1378_11_19.peg

5. dihydrofolate reductase (DHFOR2), EC 1.5.1.3
   7,8-Dihydrofolate + NADP+ <=> Folate + NADPH  (cytosol)
   Genes: B838_RS0100185

6. Dihydrofolate Reductase (DHFR), EC 1.5.1.3
   7,8-Dihydrofolate + H+ + NADPH <=> NADP+ + 5,6,7,8-Tetrahydrofolate  (cytosol)
   Genes: 1224142.3.34_12.peg

7. 5-Formyltetrahydrofolate:L-glutamate N-formiminotransferase (5MTHFGLUNFT)
   5-formyltetrahydrofolate(2-) + L-glutamate <=> H+ + N-Formyl-L-glutamate + 5,6,7,8-Tetrahydrofolate  (cytosol)
   Genes: B838_RS0106865 or fmt

8. TetrahydrofolateL-glutamate gamma-ligase (ADP-forming) (FPGS_tm), EC 6.3.2.17
   ATP + L-glutamate + 5,6,7,8-Tetrahydrofolate => ADP + H+ + phosphate + Tetrahydrofolyl-[Glu](2)  (cytosol)
   Genes: 1224142.3.1378_11_19.peg

9. Formate-Tetrahydrofolate Ligase (FTHFL), EC 6.3.2.17
   ATP + Formate + 5,6,7,8-Tetrahydrofolate => 10-Formyltetrahydrofolate + ADP + phosphate  (cytosol)
   Genes: B838_RS0108725 or DRF63_RS02490

10. Folylpolyglutamate Synthetase (10Fthf) (FPGS7), EC 6.3.2.17
   10-Formyltetrahydrofolate + ATP + 4 L-glutamate => 10-formyltetrahydrofolate-[Glu](5) + ADP + 3 H2O + H+ + phosphate  (cytosol)
   Genes: B838_RS0107005 and B838_RS0107005

11. Methenyltetrahydrofolate Cyclohydrolase (MTHFC), EC 3.5.4.9
   H2O + 5,10-Methenyltetrahydrofolate <=> 10-Formyltetrahydrofolate + H+  (cytosol)
   Genes: (DRF63_RS02490 or B838_RS0108725) or (B838_RS0100105 and B838_RS0100105)

12. Glutamate formiminotransferase (EC 2.1.2.5) @ Glutamate formyltransferase (GLUFORT)
   5-Formiminotetrahydrofolate + L-glutamate <=> N-Formimidoyl-L-glutamate + H+ + 5,6,7,8-Tetrahydrofolate  (cytosol)
   Genes: B838_RS0106865 or fmt

13. Glycine Cleavage System (GLYCL), EC 2.1.2.10
   Glycine + NAD+ + 5,6,7,8-Tetrahydrofolate => CO2 + 5,10-Methylenetetrahydrofolate + NADH + Ammonium  (cytosol)
   Genes: WP_026042296.1

14. methylenetetrahydrofolate reductase NADPH2 (METFR), EC 1.5.1.20
   5-Methyltetrahydrofolate + NADP+ <=> 2 H+ + 5,10-Methylenetetrahydrofolate + NADPH  (cytosol)
   Genes: B838_RS0100340 or WP_005601167.1

15. Methylenetetrahydrofolate Dehydrogenase (NADP) (MTHFD), EC 1.5.1.5
   5,10-Methylenetetrahydrofolate + NADP+ <=> 5,10-Methenyltetrahydrofolate + NADPH  (cytosol)
   Genes: B838_RS0100105 and B838_RS0100105

16. aminomethyltransferase (FOMETR)
   5-formyltetrahydrofolate(2-) + H+ <=> H2O + 5,10-Methenyltetrahydrofolate  (cytosol)
   Genes: WP_026042296.1

17. rxn03005 (THFHL)
   N2-Formyl-N1-(5-phospho-D-ribosyl)glycinamide + 2 H+ + 5,6,7,8-Tetrahydrofolate <=> N1-(5-Phospho-D-ribosyl)glycinamide + H2O + 5,10-Methenyltetrahydrofolate  (cytosol)
   Genes: WP_026042296.1

18. dihydropteroate synthase (FOLD3), EC 2.5.1.15
   2-Amino-4-hydroxy-6-hydroxymethyl-7,8-dihydropteridine diphosphate + 4-Aminobenzoate => Dihydropteroate + Diphosphate  (cytosol)
   Genes: 1224142.3.1257.peg

19. alkaline phosphatase (Dihydroneopterin) (AKP1), EC 3.1.3.1
   7,8-dihydroneopterin 3-triphosphate(4-) + 3 H2O => Dihydroneopterin + 2 H+ + 3 phosphate  (cytosol)
   Genes: B838_RS0101010 or WP_012478425.1

20. dihydroneopterin aldolase (DHNPA), EC 4.1.2.25
   Dihydroneopterin => 2-Amino-4-hydroxy-6-hydroxymethyl-7,8-dihydropteridine + glycolaldehyde  (cytosol)
   Genes: 1224142.3.1852_7.peg

21. 2-amino-4-hydroxy-6-hydroxymethyldihydropteridine diphosphokinase (HPPK), EC 2.7.6.3
   2-Amino-4-hydroxy-6-hydroxymethyl-7,8-dihydropteridine + ATP => 2-Amino-4-hydroxy-6-hydroxymethyl-7,8-dihydropteridine diphosphate + AMP + H+  (cytosol)
   Genes: 1224142.3.732.peg

22. Meso-diaminopimelate D-dehydrogenase (DAPMDH), EC 1.4.1.16
   meso-2,6-Diaminoheptanedioate + H2O + NADP+ <=> H+ + L-2-Amino-6-oxopimelate + NADPH + Ammonium  (cytosol)
   Genes: 1224142.3.1965.peg

23. Dihydroneopterin triphosphate pyrophosphatase (DNTPPA), EC 3.6.1.-
   7,8-dihydroneopterin 3-triphosphate(4-) + H2O => Dihydroneopterin monophosphate + H+ + Diphosphate  (cytosol)

24. Dihydroneopterin monophosphate dephosphorylase (DNMPPA), EC 3.6.1.-
   Dihydroneopterin monophosphate + H2O => Dihydroneopterin + phosphate  (cytosol)

25. 5-Formethyltetrahydrofolate Cyclo-Ligase (FTHFCL), EC 6.3.3.2
   5-formyltetrahydrofolate(2-) + ATP => ADP + 5,10-Methenyltetrahydrofolate + phosphate  (cytosol)
   Genes: B838_RS0104115 or WP_005606822.1

26. GTP 7, 8-8, 9-Dihydrolase (r0120), EC 3.5.4.16
   GTP + H2O => Formamidopyrimidine nucleoside triphosphate  (cytosol)
   Genes: B838_RS0100070

27. Formamidopyrimidine Nucleoside Triphosphate 7, 8-8, 9-Dihydrolase (r0775), EC 3.5.4.16
   Formamidopyrimidine nucleoside triphosphate + H2O => 2,5-Diaminopyrimidine nucleoside triphosphate + Formate + H+  (cytosol)
   Genes: B838_RS0100070

28. GTP 7, 8-8, 9-Dihydrolase (r0777), EC 3.5.4.16
   2,5-Diaminopyrimidine nucleoside triphosphate => 2,5-Diamino-6-(5-triphosphoryl-3,4-trihydroxy-2-oxopentyl)- amino-4-oxopyrimidine  (cytosol)
   Genes: B838_RS0100070

29. 2-Amino-4-Hydroxy-6- (Erythro-1, 2, 3-Trihydroxypropyl) Dihydropteridine Triphosphate 7, 8-8, 9-Dihydrolase (r0708), EC 3.5.4.16
   7,8-dihydroneopterin 3-triphosphate(4-) + H2O => 2,5-Diamino-6-(5-triphosphoryl-3,4-trihydroxy-2-oxopentyl)- amino-4-oxopyrimidine  (cytosol)
   Genes: B838_RS0100070